# Metabolic pathways - Caloenas nicobarica (Nicobar pigeon) (part 10 of 12)
KEGG pathway cnic01100
Organism: Caloenas nicobarica (Nicobar pigeon) (Eukaryotes > Animals > Birds > other Neoaves)
The steps and any description are KEGG's general ones. This genome's genes are matched to them by orthology.
Only part of this genome's gene assignments is listed here.

## Further reactions
- 3,4-Dihydroxymandelate <=> 3-Methoxy-4-hydroxymandelate. S-Adenosyl-L-methionine + 3,4-Dihydroxymandelate <=> S-Adenosyl-L-homocysteine + 3-Methoxy-4-hydroxymandelate (R04887, EC 2.1.1.6). Catalysed by catechol O-methyltransferase: 135988903, COMT.
- 3,4-Dihydroxymandelaldehyde <=> 3,4-Dihydroxymandelate. 3,4-Dihydroxymandelaldehyde + NADP+ + H2O <=> 3,4-Dihydroxymandelate + NADPH + H+ (R04883, EC 1.2.1.5). Catalysed by aldehyde dehydrogenase (NAD(P)+): ALDH3B1.
- L-Noradrenaline <=> L-Normetanephrine. S-Adenosyl-L-methionine + L-Noradrenaline <=> S-Adenosyl-L-homocysteine + L-Normetanephrine (R02534, EC 2.1.1.6). Catalysed by catechol O-methyltransferase: 135988903, COMT.
- L-Glutamate 5-semialdehyde <=> L-Glutamate. L-Glutamate 5-semialdehyde + NAD+ + H2O <=> L-Glutamate + NADH + H+ (R00245, EC 1.2.1.88). Catalysed by 1-pyrroline-5-carboxylate dehydrogenase: ALDH4A1.
- 3'-Phosphoadenylyl sulfate <=> Adenylyl sulfate. 3'-Phosphoadenylyl sulfate + H2O <=> Adenylyl sulfate + Orthophosphate (R00508, EC 3.1.3.7). Catalysed by 3'(2'), 5'-bisphosphate nucleotidase: BPNT1 (135986850); Golgi-resident PAP phosphatase: BPNT2 (135985275).
- UDP-alpha-D-galactose <=> Lactose. UDP-alpha-D-galactose + D-Glucose <=> UDP + Lactose (R00503, EC 2.4.1.22). Catalysed by beta-1,4-galactosyltransferase 1: B4GALT1; beta-1,4-galactosyltransferase 2: B4GALT2.
- Lactose <=> alpha-D-Glucose + D-Galactose. Lactose + H2O <=> alpha-D-Glucose + D-Galactose (R01678, EC 3.2.1.108, 3.2.1.23). Catalysed by lactase-phlorizin hydrolase: LCT (135990308); beta-galactosidase: GLB1.
- Raffinose <=> Sucrose. Raffinose + H2O <=> D-Galactose + Sucrose (R01103, EC 3.2.1.22). Catalysed by alpha-galactosidase: GLA (135993418).
- Melibiose <=> D-Glucose. Melibiose + H2O <=> D-Galactose + D-Glucose (R01101, EC 3.2.1.22). Catalysed by alpha-galactosidase: GLA.
- D-Gal alpha 1->6D-Gal alpha 1->6D-Glucose <=> D-Galactose. D-Gal alpha 1->6D-Gal alpha 1->6D-Glucose + H2O <=> D-Galactose + Melibiose (R05549, EC 3.2.1.22). Catalysed by alpha-galactosidase: GLA.
- Raffinose <=> Stachyose. Stachyose + H2O <=> Raffinose + D-Galactose (R03634, EC 3.2.1.22). Catalysed by alpha-galactosidase: GLA.
- 1-Alkyl-2-acylglycerol <=> 1-Alkyl-2-acylglycerophosphoethanolamine. CDP-ethanolamine + 1-Alkyl-2-acylglycerol <=> CMP + 1-Alkyl-2-acylglycerophosphoethanolamine (R06364, EC 2.7.8.1). Catalysed by ethanolaminephosphotransferase: 135984890, SELENOI; choline/ethanolamine phosphotransferase: CEPT1.
- sn-Glycerol 3-phosphate <=> Glycerone phosphate. sn-Glycerol 3-phosphate + NAD+ <=> Glycerone phosphate + NADH + H+ (R00842, EC 1.1.1.8). Catalysed by glycerol-3-phosphate dehydrogenase (NAD+): GPD1L (135985866), 135990130, GPD1 (136000570).
- sn-Glycerol 3-phosphate <=> Glycerol. ATP + Glycerol <=> ADP + sn-Glycerol 3-phosphate (R00847, EC 2.7.1.30). Catalysed by glycerol kinase: GK (136000893).
- sn-Glycerol 3-phosphate <=> Glycerone phosphate. sn-Glycerol 3-phosphate + FAD <=> Glycerone phosphate + FADH2 (R00848, EC 1.1.5.3). Catalysed by glycerol-3-phosphate dehydrogenase: GPD2 (135990389).
- Acylglycerone phosphate <=> O-Alkylglycerone phosphate. Acylglycerone phosphate + Long-chain alcohol <=> O-Alkylglycerone phosphate + Long-chain acid anion (R04311, EC 2.5.1.26). Catalysed by alkyldihydroxyacetonephosphate synthase: AGPS (135990376).
- 1-Alkyl-2-acetyl-sn-glycerol <=> 2-Acetyl-1-alkyl-sn-glycero-3-phosphocholine. CDP-choline + 1-Alkyl-2-acetyl-sn-glycerol <=> CMP + 2-Acetyl-1-alkyl-sn-glycero-3-phosphocholine (R04321, EC 2.7.8.2). Catalysed by diacylglycerol cholinephosphotransferase: CHPT1; choline/ethanolamine phosphotransferase: CEPT1.
- 2-Acetyl-1-alkyl-sn-glycero-3-phosphocholine <=> 1-Organyl-2-lyso-sn-glycero-3-phosphocholine. Acetyl-CoA + 1-Organyl-2-lyso-sn-glycero-3-phosphocholine <=> CoA + 2-Acetyl-1-alkyl-sn-glycero-3-phosphocholine (R03437, EC 2.3.1.67). Catalysed by lysophosphatidylcholine acyltransferase / lyso-PAF acetyltransferase: LPCAT1 (135985858), LPCAT2 (135991911).
- 1-Organyl-2-lyso-sn-glycero-3-phosphocholine <=> 1-Radyl-2-acyl-sn-glycero-3-phosphocholine. Acyl-CoA + 1-Organyl-2-lyso-sn-glycero-3-phosphocholine <=> CoA + 1-Radyl-2-acyl-sn-glycero-3-phosphocholine (R03438, EC 2.3.1.23). Catalysed by lysophosphatidylcholine acyltransferase / lyso-PAF acetyltransferase: LPCAT1, LPCAT2.
- 1-Organyl-2-lyso-sn-glycero-3-phosphocholine <=> 1-Radyl-2-acyl-sn-glycero-3-phosphocholine. 1-Radyl-2-acyl-sn-glycero-3-phosphocholine + H2O <=> 1-Organyl-2-lyso-sn-glycero-3-phosphocholine + Carboxylate (R07387, EC 3.1.1.4). Catalysed by secretory phospholipase A2: PLA2G12A, PLA2G12B, 135992809, PLA2G10, PLA2G3, PLA2G1B, 135997450, 135997451, 135997452; phospholipase B1, membrane-associated: PLB1; cytosolic phospholipase A2: PLA2G4F, 135989934, 135989935, 135989938; calcium-independent phospholipase A2: PLA2G6.
- 2-Acetyl-1-alkyl-sn-glycero-3-phosphocholine <=> 1-Organyl-2-lyso-sn-glycero-3-phosphocholine. 2-Acetyl-1-alkyl-sn-glycero-3-phosphocholine + H2O <=> 1-Organyl-2-lyso-sn-glycero-3-phosphocholine + Acetate (R04452, EC 3.1.1.47). Catalysed by platelet-activating factor acetylhydrolase: PLA2G7 (135986781); platelet-activating factor acetylhydrolase IB subunit alpha: PAFAH1B1 (135995647); platelet-activating factor acetylhydrolase IB subunit beta/gamma: PAFAH1B2 (135998906).
- 1,2-Diacyl-sn-glycerol <=> Phosphatidate. ATP + 1,2-Diacyl-sn-glycerol <=> ADP + Phosphatidate (R02240, EC 2.7.1.107). Catalysed by diacylglycerol kinase (ATP): DGKH (135984396), DGKB (135984878), DGKZ (135988868), DGKD (135991241), 135991267, 135993299, DGKE (135996184), DGKA (136000435), DGKI (136002057), DGKQ (136002357).
- N-Acetyl-D-glucosamine 6-phosphate <=> D-Glucosamine 6-phosphate. N-Acetyl-D-glucosamine 6-phosphate + H2O <=> D-Glucosamine 6-phosphate + Acetate (R02059, EC 3.5.1.25). Catalysed by N-acetylglucosamine-6-phosphate deacetylase: AMDHD2 (135994241).
- cis-4-Hydroxy-D-proline <=> 1-Pyrroline-4-hydroxy-2-carboxylate. cis-4-Hydroxy-D-proline + Oxygen <=> 1-Pyrroline-4-hydroxy-2-carboxylate + Hydrogen peroxide (R04221, EC 1.4.3.3). Catalysed by D-amino-acid oxidase: DAO.
- 3-(Methylthio)propanoate <=> 1,2-Dihydroxy-5-(methylthio)pent-1-en-3-one. 1,2-Dihydroxy-5-(methylthio)pent-1-en-3-one + Oxygen <=> 3-(Methylthio)propanoate + Formate + CO (R07363, EC 1.13.11.53). Catalysed by 1,2-dihydroxy-3-keto-5-methylthiopentene dioxygenase: ADI1.
- Ethylene oxide <=> Ethylene glycol. Ethylene oxide + H2O <=> Ethylene glycol (R05842, EC 3.3.2.10). Catalysed by soluble epoxide hydrolase / lipid-phosphate phosphatase: EPHX2 (135986675).
- Phytic acid <=> 1-Diphosinositol pentakisphosphate. ATP + Phytic acid <=> ADP + 1-Diphosinositol pentakisphosphate (R05799, EC 2.7.4.24). Catalysed by inositol-hexakisphosphate/diphosphoinositol-pentakisphosphate 1-kinase: PPIP5K1 (135992322), PPIP5K2 (136002612).
- 1-Diphosinositol pentakisphosphate <=> 1D-myo-Inositol 1,5-bis(diphosphate) 2,3,4,6-tetrakisphosphate. ATP + 1-Diphosinositol pentakisphosphate <=> ADP + 1D-myo-Inositol 1,5-bis(diphosphate) 2,3,4,6-tetrakisphosphate (R10548, EC 2.7.4.21). Catalysed by inositol-hexakisphosphate 5-kinase: IP6K1 (135992857), IP6K2 (135993198), IP6K3 (135997036).
- Phytic acid <=> 5-PP-InsP5. ATP + Phytic acid <=> ADP + 5-PP-InsP5 (R09087, EC 2.7.4.21). Catalysed by inositol-hexakisphosphate 5-kinase: IP6K1, IP6K2, IP6K3.
- 5-PP-InsP5 <=> 1D-myo-Inositol 1,5-bis(diphosphate) 2,3,4,6-tetrakisphosphate. ATP + 5-PP-InsP5 <=> ADP + 1D-myo-Inositol 1,5-bis(diphosphate) 2,3,4,6-tetrakisphosphate (R08964, EC 2.7.4.24). Catalysed by inositol-hexakisphosphate/diphosphoinositol-pentakisphosphate 1-kinase: PPIP5K1, PPIP5K2.
- Calcidiol <=> Secalciferol. Calcidiol + 2 Reduced adrenal ferredoxin + 2 H+ + Oxygen <=> Secalciferol + 2 Oxidized adrenal ferredoxin + H2O (R09516, EC 1.14.15.16). Catalysed by vitamin D3 24-hydroxylase: 135994910.
- Calcitriol <=> Calcitetrol. Calcitriol + 2 Reduced adrenal ferredoxin + 2 H+ + Oxygen <=> Calcitetrol + 2 Oxidized adrenal ferredoxin + H2O (R09515, EC 1.14.15.16). Catalysed by vitamin D3 24-hydroxylase: 135994910.
- 1-Acylglycerol <=> 1-Acyl-sn-glycerol 3-phosphate. ATP + 1-Acylglycerol <=> ADP + 1-Acyl-sn-glycerol 3-phosphate (R02757, EC 2.7.1.94). Catalysed by acylglycerol kinase: AGK (135988685).
- 1-Acylglycerol <=> 1,2-Diacyl-sn-glycerol. Acyl-CoA + 1-Acylglycerol <=> CoA + 1,2-Diacyl-sn-glycerol (R03755, EC 2.3.1.22). Catalysed by 2-acylglycerol O-acyltransferase 3: 136002851; 2-acylglycerol O-acyltransferase 2: MOGAT2 (135995812); 2-acylglycerol O-acyltransferase 1: MOGAT1 (135991331).
- 1-Acylglycerol <=> 1,2-Diacyl-sn-glycerol. 2,3-Dehydroacyl-CoA + 1-Acylglycerol <=> CoA + 1,2-Diacyl-sn-glycerol (R03756, EC 2.3.1.22). Catalysed by 2-acylglycerol O-acyltransferase 3: 136002851; 2-acylglycerol O-acyltransferase 2: MOGAT2; 2-acylglycerol O-acyltransferase 1: MOGAT1.
- Lactosylceramide <=> Globotriaosylceramide. H2O + Globotriaosylceramide <=> D-Galactose + Lactosylceramide (R05961, EC 3.2.1.22). Catalysed by alpha-galactosidase: GLA.
- Globotriaosylceramide <=> Globoside. H2O + Globoside <=> N-Acetyl-D-galactosamine + Globotriaosylceramide (R05963, EC 3.2.1.52). Catalysed by hexosaminidase: HEXA, HEXB.
- Globoside <=> Galactosylgloboside. UDP-D-galactose + Globoside <=> UDP + Galactosylgloboside (R05964, EC 2.4.1.-). Catalysed by beta-1,3-galactosyltransferase 5: B3GALT5.
- Galactosylgloboside <=> Monosialylgalactosylgloboside. CMP-N-acetylneuraminate + Galactosylgloboside <=> CMP + Monosialylgalactosylgloboside (R05967, EC 2.4.3.2). Catalysed by beta-galactoside alpha-2,3-sialyltransferase (sialyltransferase 4A): ST3GAL1; beta-galactoside alpha-2,3-sialyltransferase (sialyltransferase 4B): ST3GAL2.
- Monosialylgalactosylgloboside <=> V3(NeuAc)2-Gb5Cer. Monosialylgalactosylgloboside + CMP-N-acetylneuraminate <=> V3(NeuAc)2-Gb5Cer + CMP (R13175, EC 2.4.3.8). Catalysed by alpha-N-acetylneuraminate alpha-2,8-sialyltransferase (sialyltransferase 8A): ST8SIA1.
- Globoside <=> IV4-alpha-Gal-Gb4Cer. UDP-D-galactose + Globoside <=> UDP + IV4-alpha-Gal-Gb4Cer (R11376, EC 2.4.1.228). Catalysed by lactosylceramide 4-alpha-galactosyltransferase: 135984602, 135984603, 136001903.
- IV4-alpha-Gal-Gb4Cer <=> NORint. UDP-N-acetyl-D-galactosamine + IV4-alpha-Gal-Gb4Cer <=> UDP + NORint (R11379, EC 2.4.1.79). Catalysed by galactosylgalactosylglucosylceramide beta-D-acetylgalactosaminyltransferase: B3GALNT1.
- NORint <=> NOR2 antigen. UDP-D-galactose + NORint <=> UDP + NOR2 antigen (R11377, EC 2.4.1.228). Catalysed by lactosylceramide 4-alpha-galactosyltransferase: 135984602, 135984603, 136001903.
- GM3 <=> GM2. UDP-N-acetyl-D-galactosamine + GM3 <=> UDP + GM2 (R05939, EC 2.4.1.92). Catalysed by (N-Acetylneuraminyl)-galactosylglucosylceramide N-acetylgalactosaminyltransferase: B4GALNT1 (136000423).
- GM2 <=> GM1. UDP-D-galactose + GM2 <=> UDP + GM1 (R05941, EC 2.4.1.62). Catalysed by ganglioside galactosyltransferase: B3GALT4 (136000825).
- GM1 <=> GD1a. CMP-N-acetylneuraminate + GM1 <=> CMP + GD1a (R05942, EC 2.4.3.2). Catalysed by beta-galactoside alpha-2,3-sialyltransferase (sialyltransferase 4A): ST3GAL1; beta-galactoside alpha-2,3-sialyltransferase (sialyltransferase 4B): ST3GAL2.
- GD1a <=> GT1a. CMP-N-acetylneuraminate + GD1a <=> CMP + GT1a (R05943, EC 2.4.3.-). Catalysed by alpha-N-acetyl-neuraminate alpha-2,8-sialyltransferase (sialyltransferase 8E): ST8SIA5.
- GM2 <=> GM1. GM1 + H2O <=> GM2 + D-Galactose (R06010, EC 3.2.1.23). Catalysed by beta-galactosidase: GLB1.
- GM3 <=> GM2. GM2 + H2O <=> GM3 + N-Acetyl-D-galactosamine (R06004, EC 3.2.1.52). Catalysed by hexosaminidase: HEXA, HEXB.
- GD3 <=> GD2. UDP-N-acetyl-D-galactosamine + GD3 <=> UDP + GD2 (R05946, EC 2.4.1.92). Catalysed by (N-Acetylneuraminyl)-galactosylglucosylceramide N-acetylgalactosaminyltransferase: B4GALNT1.
- GD2 <=> GD1b. UDP-D-galactose + GD2 <=> UDP + GD1b (R05948, EC 2.4.1.62). Catalysed by ganglioside galactosyltransferase: B3GALT4.
- GD1b <=> GT1b. CMP-N-acetylneuraminate + GD1b <=> CMP + GT1b (R05949, EC 2.4.3.2). Catalysed by beta-galactoside alpha-2,3-sialyltransferase (sialyltransferase 4A): ST3GAL1; beta-galactoside alpha-2,3-sialyltransferase (sialyltransferase 4B): ST3GAL2.
- GT1b <=> GQ1b. CMP-N-acetylneuraminate + GT1b <=> CMP + GQ1b (R05950, EC 2.4.99.-). Catalysed by alpha-N-acetyl-neuraminate alpha-2,8-sialyltransferase (sialyltransferase 8E): ST8SIA5.
- GT3 <=> GT2. UDP-N-acetyl-D-galactosamine + GT3 <=> UDP + GT2 (R05952, EC 2.4.1.92). Catalysed by (N-Acetylneuraminyl)-galactosylglucosylceramide N-acetylgalactosaminyltransferase: B4GALNT1.
- GT2 <=> GT1c. UDP-D-galactose + GT2 <=> UDP + GT1c (R05953, EC 2.4.1.62). Catalysed by ganglioside galactosyltransferase: B3GALT4.
- Choline phosphate <=> Choline. Choline phosphate + H2O <=> Choline + Orthophosphate (R06871, EC 3.1.3.75). Catalysed by phosphoethanolamine/phosphocholine phosphatase: PHOSPHO1 (135998084).
- Phosphatidylethanolamine <=> Phosphatidate. Phosphatidylethanolamine + H2O <=> Ethanolamine + Phosphatidate (R02051, EC 3.1.4.4). Catalysed by phospholipase D1/2: PLD1; phospholipase D3/4: PLD4, PLD3.
- Phosphatidylethanolamine <=> Phosphatidylserine. Phosphatidylethanolamine + L-Serine <=> Phosphatidylserine + Ethanolamine (R07376, EC 2.7.8.29). Catalysed by phosphatidylserine synthase 2: PTDSS2 (135989129).
- CDP-diacylglycerol <=> Phosphatidylglycerophosphate. CDP-diacylglycerol + sn-Glycerol 3-phosphate <=> CMP + Phosphatidylglycerophosphate (R01801, EC 2.7.8.5). Catalysed by CDP-diacylglycerol---glycerol-3-phosphate 3-phosphatidyltransferase: PGS1 (135995906).
- CDP-diacylglycerol + Phosphatidylglycerol <=> Cardiolipin. Phosphatidylglycerol + CDP-diacylglycerol <=> Cardiolipin + CMP (R02030, EC 2.7.8.41). Catalysed by cardiolipin synthase (CMP-forming): CRLS1 (135987741).
- D-Glucose 6-phosphate <=> D-Glucose. ATP + D-Glucose <=> ADP + D-Glucose 6-phosphate (R00299, EC 2.7.1.1, 2.7.1.2). Catalysed by hexokinase: 135990826; glucokinase: GCK.
- D-Glucose 6-phosphate <=> D-Glucose. D-Glucose 6-phosphate + H2O <=> D-Glucose + Orthophosphate (R00303, EC 3.1.3.9). Catalysed by glucose-6-phosphatase: G6PC2, G6PC3, G6PC1.
- D-Glucose 6-phosphate <=> D-Fructose 6-phosphate (R00771, EC 5.3.1.9). Catalysed by glucose-6-phosphate isomerase: GPI.
- D-Glucose 6-phosphate <=> 1D-myo-Inositol 3-phosphate (R07324, EC 5.5.1.4). Catalysed by myo-inositol-1-phosphate synthase: ISYNA1 (135999109).
- D-Ornithine <=> 5-Amino-2-oxopentanoic acid. D-Ornithine + H2O + Oxygen <=> 5-Amino-2-oxopentanoic acid + Ammonia + Hydrogen peroxide (R02457, EC 1.4.3.3). Catalysed by D-amino-acid oxidase: DAO.
- Lactosylceramide <=> Glucosylceramide. Lactosylceramide + H2O <=> Glucosylceramide + D-Galactose (R03355, EC 3.2.1.23). Catalysed by beta-galactosidase: GLB1.
- Lactosylceramide <=> GA2. UDP-N-acetyl-D-galactosamine + Lactosylceramide <=> UDP + GA2 (R05938, EC 2.4.1.92). Catalysed by (N-Acetylneuraminyl)-galactosylglucosylceramide N-acetylgalactosaminyltransferase: B4GALNT1.
- GA2 <=> Asialo-GM1. UDP-D-galactose + GA2 <=> UDP + Asialo-GM1 (R05956, EC 2.4.1.62). Catalysed by ganglioside galactosyltransferase: B3GALT4.
- Asialo-GM1 <=> GM1b. CMP-N-acetylneuraminate + Asialo-GM1 <=> CMP + GM1b (R05957, EC 2.4.3.2). Catalysed by beta-galactoside alpha-2,3-sialyltransferase (sialyltransferase 4A): ST3GAL1; beta-galactoside alpha-2,3-sialyltransferase (sialyltransferase 4B): ST3GAL2.
- GM1b <=> GD1c. CMP-N-acetylneuraminate + GM1b <=> CMP + GD1c (R05958). Catalysed by alpha-N-acetyl-neuraminate alpha-2,8-sialyltransferase (sialyltransferase 8E): ST8SIA5.
- Lactosylceramide <=> Lactosylceramide sulfate. 3'-Phosphoadenylyl sulfate + Lactosylceramide <=> Adenosine 3',5'-bisphosphate + Lactosylceramide sulfate (R12960, EC 2.8.2.11). Catalysed by galactosylceramide sulfotransferase: GAL3ST1.
- Lactosylceramide sulfate <=> Gangliotriaosylceramide-II3 sulfate. UDP-N-acetyl-D-galactosamine + Lactosylceramide sulfate <=> UDP + Gangliotriaosylceramide-II3 sulfate (R12962, EC 2.4.1.92). Catalysed by (N-Acetylneuraminyl)-galactosylglucosylceramide N-acetylgalactosaminyltransferase: B4GALNT1.
- Lactosylceramide sulfate <=> Gangliotriaosylceramide-II3 sulfate. Gangliotriaosylceramide-II3 sulfate + H2O <=> Lactosylceramide sulfate + N-Acetyl-D-galactosamine (R12963, EC 3.2.1.52). Catalysed by hexosaminidase: HEXA, HEXB.
- Lactosylceramide <=> Lactosylceramide sulfate. Lactosylceramide sulfate + H2O <=> Lactosylceramide + Sulfate (R12961, EC 3.1.6.8). Catalysed by arylsulfatase A: ARSA.
- Glutathione <=> Cys-Gly. Glutathione + H2O <=> Cys-Gly + L-Glutamate (R00494, EC 3.4.19.13). Catalysed by gamma-glutamyltranspeptidase / glutathione hydrolase: GGT7 (135994872); gamma-glutamyltranspeptidase / glutathione hydrolase / leukotriene-C4 hydrolase: GGT1 (135995215), GGT5 (135995413).
- Cys-Gly <=> Glycine + L-Cysteine. Cys-Gly + H2O <=> L-Cysteine + Glycine (R00899, EC 3.4.11.1, 3.4.11.2). Catalysed by aminopeptidase N: ANPEP (135992390); cytosol aminopeptidase: LAP3 (135988131).
- Glutathione <=> (5-L-Glutamyl)-L-amino acid. Glutathione + L-Amino acid <=> Cys-Gly + (5-L-Glutamyl)-L-amino acid (R01262, EC 2.3.2.2). Catalysed by gamma-glutamyltranspeptidase / glutathione hydrolase: GGT7; gamma-glutamyltranspeptidase / glutathione hydrolase / leukotriene-C4 hydrolase: GGT1, GGT5.
- (5-L-Glutamyl)-L-amino acid <=> 5-Oxoproline. (5-L-Glutamyl)-L-amino acid <=> 5-Oxoproline + L-Amino acid (R03749, EC 4.3.2.9). Catalysed by gamma-glutamylcyclotransferase: GGCT.
- Glutathione <=> R-S-Glutathione. RX + Glutathione <=> Halide + R-S-Glutathione (R03522, EC 2.5.1.18). Catalysed by prostaglandin-H2 D-isomerase / glutathione transferase: HPGDS (135988632); glutathione S-transferase kappa 1: GSTK1 (135984489); glutathione transferase: LANCL1 (135990262).
- R-S-Glutathione <=> R-S-Cysteinylglycine. R-S-Glutathione + H2O <=> R-S-Cysteinylglycine + L-Glutamate (R03916, EC 2.3.2.2). Catalysed by gamma-glutamyltranspeptidase / glutathione hydrolase: GGT7; gamma-glutamyltranspeptidase / glutathione hydrolase / leukotriene-C4 hydrolase: GGT1, GGT5.
- R-S-Cysteinylglycine <=> S-Substituted L-cysteine. R-S-Cysteinylglycine + H2O <=> S-Substituted L-cysteine + Glycine (R04951, EC 3.4.11.1, 3.4.11.2). Catalysed by aminopeptidase N: ANPEP; cytosol aminopeptidase: LAP3.
- Glutathione disulfide <=> Glutathione. 2 Glutathione + NADP+ <=> Glutathione disulfide + NADPH + H+ (R00115, EC 1.8.1.7). Catalysed by glutathione reductase (NADPH): GSR (135988049).
- Glutathione <=> 5-Oxoproline + Cys-Gly. Glutathione <=> Cys-Gly + 5-Oxoproline (R11861, EC 4.3.2.7). Catalysed by glutathione-specific gamma-glutamylcyclotransferase: CHAC2 (135987486), CHAC1 (135989894).
- Glutathione disulfide <=> Glutathione. Hydrogen peroxide + 2 Glutathione <=> Glutathione disulfide + 2 H2O (R00274, EC 1.11.1.9). Catalysed by glutathione peroxidase: GPX2 (135989609), GPX1 (135992975), GPX3 (135994109), GPX8 (136002009), GPX7 (136002165).
- Glutathione disulfide <=> Glutathione. Insulin + 2 Glutathione <=> Reduced insulin + Glutathione disulfide (R02824, EC 1.8.4.2). Catalysed by protein-disulfide reductase (glutathione): TXNDC12 (136002011).
- Glutathione disulfide <=> Glutathione. Lipid hydroperoxide + 2 Glutathione <=> Lipid + Glutathione disulfide + 2 H2O (R03167, EC 1.11.1.12). Catalysed by phospholipid-hydroperoxide glutathione peroxidase: GPX4 (135999137).
- Glutathione disulfide <=> Glutathione. Protein dithiol + Glutathione disulfide <=> Protein disulfide + 2 Glutathione (R03915, EC 1.8.4.2). Catalysed by protein-disulfide reductase (glutathione): TXNDC12.
- Glutathione disulfide <=> Glutathione. 2 Glutathione + ROOH <=> Glutathione disulfide + H2O + ROH (R12578, EC 1.11.1.27). Catalysed by peroxiredoxin 6: PRDX6.
- Lc4Cer <=> 3'-isoLM1. CMP-N-acetylneuraminate + Lc4Cer <=> CMP + 3'-isoLM1 (R06153, EC 2.4.3.6). Catalysed by N-acetyllactosaminide alpha-2,3-sialyltransferase (sialyltransferase 6): ST3GAL3 (136001539); beta-galactoside alpha-2,3-sialyltransferase (sialyltransferase 4C): ST3GAL4 (135998817).
- 3'-isoLM1 <=> Fuc-3'-isoLM1. GDP-L-fucose + 3'-isoLM1 <=> GDP + Fuc-3'-isoLM1 (R06165, EC 2.4.1.65). Catalysed by galactoside 3(4)-fucosyltransferase 3: FUT6 (135999181).
- IV2Fuc-Lc4Cer <=> IV2Fuc,III4Fuc-Lc4Cer. GDP-L-fucose + IV2Fuc-Lc4Cer <=> GDP + IV2Fuc,III4Fuc-Lc4Cer (R06163, EC 2.4.1.65). Catalysed by galactoside 3(4)-fucosyltransferase 3: FUT6.
- Type IB glycolipid <=> BLeb glycolipid. GDP-L-fucose + Type IB glycolipid <=> GDP + BLeb glycolipid (R06164, EC 2.4.1.65). Catalysed by galactoside 3(4)-fucosyltransferase 3: FUT6.
- Paragloboside <=> nLc5Cer. UDP-N-acetyl-D-glucosamine + Paragloboside <=> UDP + nLc5Cer (R05975, EC 2.4.1.149). Catalysed by N-acetyllactosaminide beta-1,3-N-acetylglucosaminyltransferase: B3GNT2 (135987271).
- nLc5Cer <=> nLc6Cer. UDP-D-galactose + nLc5Cer <=> UDP + nLc6Cer (R06033, EC 2.4.1.-). Catalysed by beta-1,4-galactosyltransferase 1: B4GALT1; beta-1,4-galactosyltransferase 3: 135994079, B4GALT3; beta-1,4-galactosyltransferase 4: B4GALT4.
- Type II B antigen <=> III3,IV2Fuca,IV3Gala-nLc4-Cer. Type II B antigen + GDP-L-fucose <=> III3,IV2Fuca,IV3Gala-nLc4-Cer + GDP (R13174, EC 2.4.1.65). Catalysed by galactoside 3(4)-fucosyltransferase 3: FUT6.
- IV2Fuc-nLc4Cer <=> III3,IV2Fuc-nLc4Cer. GDP-L-fucose + IV2Fuc-nLc4Cer <=> GDP + III3,IV2Fuc-nLc4Cer (R06095, EC 2.4.1.152, 2.4.1.65). Catalysed by galactoside 3(4)-fucosyltransferase 3: FUT6; 4-galactosyl-N-acetylglucosaminide 3-alpha-L-fucosyltransferase: FUT9 (135987501).
- Paragloboside <=> III3Fuc-nLc4Cer. GDP-L-fucose + Paragloboside <=> GDP + III3Fuc-nLc4Cer (R06025, EC 2.4.1.152, 2.4.1.65). Catalysed by galactoside 3(4)-fucosyltransferase 3: FUT6; 4-galactosyl-N-acetylglucosaminide 3-alpha-L-fucosyltransferase: FUT9.
- Paragloboside <=> IV4Gala-nLc4-Cer. UDP-D-galactose + Paragloboside <=> UDP + IV4Gala-nLc4-Cer (R11375, EC 2.4.1.228). Catalysed by lactosylceramide 4-alpha-galactosyltransferase: 135984602, 135984603, 136001903.
- Paragloboside <=> PX2. UDP-N-acetyl-D-galactosamine + Paragloboside <=> UDP + PX2 (R11378, EC 2.4.1.79). Catalysed by galactosylgalactosylglucosylceramide beta-D-acetylgalactosaminyltransferase: B3GALNT1.
- Dolichyl diphosphate <=> Dolichyl phosphate. Dolichyl diphosphate + H2O <=> Dolichyl phosphate + Orthophosphate (R01004, EC 3.6.1.43). Catalysed by dolichyldiphosphatase: DOLPP1 (135996631).
- Peptide <=> L-Proline. Peptide + H2O <=> L-Proline + Peptide (R00135, EC 3.4.11.5). Catalysed by cytosol aminopeptidase: LAP3.
- Pyridoxal <=> Pyridoxal phosphate. Pyridoxal phosphate + H2O <=> Pyridoxal + Orthophosphate (R00173, EC 3.1.3.74). Catalysed by pyridoxal phosphatase: PDXP; pyridoxal phosphate phosphatase PHOSPHO2: PHOSPHO2.
- P1,P3-Bis(5'-adenosyl) triphosphate <=> ADP. P1,P3-Bis(5'-adenosyl) triphosphate + H2O <=> ADP + AMP (R00187, EC 3.6.1.29). Catalysed by bis(5'-adenosyl)-triphosphatase: FHIT (135993156); ectonucleotide pyrophosphatase/phosphodiesterase family member 4: ENPP4 (135986576).
- 4-Hydroxy-2-oxoglutarate <=> Glyoxylate. 4-Hydroxy-2-oxoglutarate <=> Pyruvate + Glyoxylate (R00470, EC 4.1.3.16). Catalysed by 4-hydroxy-2-oxoglutarate aldolase: HOGA1.
- L-Asparagine <=> L-Aspartate. L-Asparagine + H2O <=> L-Aspartate + Ammonia (R00485, EC 3.5.1.1). Catalysed by L-asparaginase / beta-aspartyl-peptidase: ASRGL1 (135987749).
- L-Asparagine <=> L-Aspartate. ATP + L-Aspartate + L-Glutamine + H2O <=> AMP + Diphosphate + L-Asparagine + L-Glutamate (R00578, EC 6.3.5.4). Catalysed by asparagine synthase (glutamine-hydrolysing): ASNS (135985573).
- ITP <=> IDP. ITP + H2O <=> IDP + Orthophosphate (R00719, EC 3.6.1.5). Catalysed by apyrase: ENTPD3, ENTPD1, 135996400, ENTPD8, 135996532.
- IDP <=> IMP. IDP + H2O <=> IMP + Orthophosphate (R00961, EC 3.6.1.5, 3.6.1.6, 3.6.1.64). Catalysed by apyrase: ENTPD3, ENTPD1, 135996400, ENTPD8, 135996532; ectonucleoside triphosphate diphosphohydrolase 5/6: ENTPD6, ENTPD5; soluble calcium-activated nucleotidase 1: CANT1; ectonucleoside triphosphate diphosphohydrolase 4: ENTPD4; U8 snoRNA-decapping enzyme: 135999757.
- ITP <=> IMP. ITP + H2O <=> IMP + Diphosphate (R00720, EC 3.6.1.66). Catalysed by XTP/dITP diphosphohydrolase: ITPA.
- ITP <=> IDP. ATP + IDP <=> ADP + ITP (R00722, EC 2.7.4.6). Catalysed by nucleoside-diphosphate kinase: NME7, NME6, NME4, NME3, 135995958; adenylate/nucleoside-diphosphate kinase: AK9.
- Ethanol <=> Acetaldehyde. Ethanol + NADP+ <=> Acetaldehyde + NADPH + H+ (R00746, EC 1.1.1.2). Catalysed by alcohol dehydrogenase (NADP+): AKR1A1.
- Ethanol <=> Acetaldehyde. Ethanol + NAD+ <=> Acetaldehyde + NADH + H+ (R00754, EC 1.1.1.1). Catalysed by S-(hydroxymethyl)glutathione dehydrogenase / alcohol dehydrogenase: 135988123; alcohol dehydrogenase 1/7: 135987898, 135987917.
- D-Sorbitol <=> D-Fructose. D-Sorbitol + NAD+ <=> D-Fructose + NADH + H+ (R00875, EC 1.1.1.14). Catalysed by L-iditol 2-dehydrogenase: SORD.
- beta-Alanyl-L-arginine <=> beta-Alanine. ATP + L-Arginine + beta-Alanine <=> ADP + Orthophosphate + beta-Alanyl-L-arginine (R00912, EC 6.3.2.11). Catalysed by carnosine synthase: CARNS1.
- P1,P4-Bis(5'-uridyl) tetraphosphate <=> UTP. P1,P4-Bis(5'-uridyl) tetraphosphate + H2O <=> UTP + UMP (R00969, EC 3.6.1.17). Catalysed by bis(5'-nucleosidyl)-tetraphosphatase: NUDT2.
- Dolichyl phosphate D-mannose <=> GDP-mannose + Dolichyl phosphate. GDP-mannose + Dolichyl phosphate <=> GDP + Dolichyl phosphate D-mannose (R01009, EC 2.4.1.83). Catalysed by dolichol phosphate-mannose biosynthesis regulatory protein: DPM2; dolichol-phosphate mannosyltransferase subunit 3: DPM3 (136000109).
- D-Ribose <=> D-Ribose 5-phosphate. ATP + D-Ribose <=> ADP + D-Ribose 5-phosphate (R01051, EC 2.7.1.15). Catalysed by ribokinase: RBKS (135986454).
- ADP-ribose <=> D-Ribose 5-phosphate. ADP-ribose + H2O <=> AMP + D-Ribose 5-phosphate (R01054, EC 3.6.1.13, 3.6.1.53). Catalysed by manganese-dependent ADP-ribose/CDP-alcohol diphosphatase: ADPRM (135996040); ADP-ribose diphosphatase / 8-oxo-dGDP phosphatase / ADP-D-ribose pyrophosphorylase: NUDT5 (135994185); ADP-ribose diphosphatase: NUDT9 (135988601).
- Histamine <=> L-Histidine. L-Histidine <=> Histamine + CO2 (R01167, EC 4.1.1.22). Catalysed by histidine decarboxylase: HDC (135992468).
- P1,P4-Bis(5'-guanosyl) tetraphosphate <=> GTP. P1,P4-Bis(5'-guanosyl) tetraphosphate + H2O <=> GTP + GMP (R01232, EC 3.6.1.17). Catalysed by bis(5'-nucleosidyl)-tetraphosphatase: NUDT2.
- 2-Oxosuccinamate <=> Oxaloacetate. 2-Oxosuccinamate + H2O <=> Oxaloacetate + Ammonia (R00348, EC 3.5.1.3). Catalysed by omega-amidase: NIT2.
- Acyl-[acyl-carrier protein] <=> trans-2,3-Dehydroacyl-[acyl-carrier protein]. Acyl-[acyl-carrier protein] + NADP+ <=> trans-2,3-Dehydroacyl-[acyl-carrier protein] + NADPH + H+ (R01404, EC 1.3.1.-). Catalysed by fatty acid synthase, animal type: FASN; mitochondrial enoyl-[acyl-carrier protein] reductase / trans-2-enoyl-CoA reductase: MECR.
- D-Xylose <=> D-Xylonolactone. D-Xylose + NADP+ <=> D-Xylonolactone + NADPH + H+ (R01430, EC 1.1.1.179). Catalysed by dihydrodiol dehydrogenase / D-xylose 1-dehydrogenase (NADP): DHDH (136002775).
- Cob(I)alamin <=> Cobamide coenzyme. ATP + Cob(I)alamin <=> Triphosphate + Cobamide coenzyme (R01492, EC 2.5.1.17). Catalysed by cob(I)alamin adenosyltransferase: MMAB.
- Deoxycytidine <=> dCMP. dCMP + H2O <=> Deoxycytidine + Orthophosphate (R01664, EC 3.1.3.5, 3.1.3.89). Catalysed by 5'-nucleotidase: NT5C1B, 135989141, NT5C2, NT5M, NT5C, NT5C1A, NT5DC4; 5'-deoxynucleotidase: HDDC2; 5'-nucleotidase: NT5E.
- Deoxycytidine <=> dCMP. ATP + Deoxycytidine <=> ADP + dCMP (R01666, EC 2.7.1.74). Catalysed by deoxycitidine/deoxyadenosine/deoxyguanosine kinase: DCK, 135993919.
- Butanoic acid <=> Butanoyl-CoA. ATP + Butanoic acid + CoA <=> AMP + Diphosphate + Butanoyl-CoA (R01176, EC 6.2.1.2). Catalysed by medium-chain acyl-CoA synthetase: 135994191.
- Pyridoxal <=> 4-Pyridoxate. Pyridoxal + Oxygen + H2O <=> 4-Pyridoxate + Hydrogen peroxide (R01709, EC 1.2.3.1). Catalysed by aldehyde oxidase: AOX1.
- Pyridoxal <=> Pyridoxamine. Pyridoxamine + H2O + Oxygen <=> Pyridoxal + Ammonia + Hydrogen peroxide (R01710, EC 1.4.3.5). Catalysed by pyridoxamine 5'-phosphate oxidase: PNPO.
- Pyridoxal <=> Pyridoxine. Pyridoxine + Oxygen <=> Pyridoxal + Hydrogen peroxide (R01711, EC 1.4.3.5). Catalysed by pyridoxamine 5'-phosphate oxidase: PNPO.
- (R)-S-Lactoylglutathione <=> (R)-Lactate. (R)-S-Lactoylglutathione + H2O <=> Glutathione + (R)-Lactate (R01736, EC 3.1.2.6). Catalysed by hydroxyacylglutathione hydrolase: HAGH (135994225).
- Sedoheptulose <=> Sedoheptulose 7-phosphate. ATP + Sedoheptulose <=> ADP + Sedoheptulose 7-phosphate (R01844, EC 2.7.1.14). Catalysed by sedoheptulokinase: SHPK (135995733).
- D-Glucosamine <=> D-Glucosamine 6-phosphate. ATP + D-Glucosamine <=> ADP + D-Glucosamine 6-phosphate (R01961, EC 2.7.1.1). Catalysed by hexokinase: 135990826.
- Histamine <=> Imidazole-4-acetaldehyde. Histamine + Oxygen + H2O <=> Imidazole-4-acetaldehyde + Ammonia + Hydrogen peroxide (R02150, EC 1.4.3.22). Catalysed by diamine oxidase: AOC1.
- Imidazole-4-acetaldehyde <=> Imidazole-4-acetate. Imidazole-4-acetaldehyde + NAD+ + H2O <=> Imidazole-4-acetate + NADH + H+ (R04065, EC 1.2.1.3). Catalysed by aldehyde dehydrogenase family 9 member A1: ALDH9A1; aldehyde dehydrogenase family 7 member A1: ALDH7A1.
- Histamine <=> N-Methylhistamine. S-Adenosyl-L-methionine + Histamine <=> S-Adenosyl-L-homocysteine + N-Methylhistamine (R02155, EC 2.1.1.8). Catalysed by histamine N-methyltransferase: 135990387.
- N-Methylhistamine <=> Methylimidazole acetaldehyde. N-Methylhistamine + H2O + Oxygen <=> Methylimidazole acetaldehyde + Ammonia + Hydrogen peroxide (R04674, EC 1.4.3.22). Catalysed by diamine oxidase: AOC1.
- Methylimidazole acetaldehyde <=> Methylimidazoleacetic acid. Methylimidazole acetaldehyde + NAD+ + H2O <=> Methylimidazoleacetic acid + NADH + H+ (R04996, EC 1.2.1.5). Catalysed by aldehyde dehydrogenase (NAD(P)+): ALDH3B1.
